Cysteine and methionine metabolism in Lactobacillus crispatus
Subsystem of Lactobacillus crispatus strain OAB24-B (Tjmoutinho/Lactobacillus), a genome-scale metabolic model of Lactobacillus crispatus. It holds 10 reactions and 8 genes.
The model file names no subsystems; reactions are grouped by the subsystem or pathway that their identifiers have in BiGG, VMH, KEGG or MetaCyc, so a group may be only a fragment of its pathway.

reaction | equation | compartment | EC | gene rule | PMID
rxn01021_c: Methylthioadenosine methylthioribohydrolase | H2O + 5-Methylthioadenosine ⇌ Adenine + 5-Methylthio-D-ribose | cytosol | 3.2.2.16, 3.2.2.9 | 47770__SBML_DOT+SBML_DOT__peg_._1630 and 47770__SBML_DOT+SBML_DOT__peg_._1630 | -
rxn00143_c: S-Adenosyl-L-homocysteine homocysteinylribohydrolase | H2O + S-Adenosyl-homocysteine ⇌ Adenine + S-Ribosylhomocysteine | cytosol | 3.2.2.9 | 47770__SBML_DOT+SBML_DOT__peg_._1630 and 47770__SBML_DOT+SBML_DOT__peg_._1630 | -
rxn06078_c: O-acetyl-L-homoserine acetate-lyase (L-homocysteine forming) | H2S2O3 + O-Acetyl-L-homoserine + trdrd → Acetate + H+ + Sulfite + Homocysteine + trdox | cytosol | - | 47770__SBML_DOT+SBML_DOT__peg_._2255 | -
rxn02302_c: O-Acetyl-L-homoserine succinate-lyase (adding cysteine) | L-Cysteine + O-Acetyl-L-homoserine ⇌ Acetate + H+ + Cystathionine | cytosol | 2.5.1.48 | 47770__SBML_DOT+SBML_DOT__peg_._2255 | -
rxn00452_c: S-Adenosyl-L-methionine:L-homocysteine S-methyltransferase | S-Adenosyl-L-methionine + Homocysteine → S-Adenosyl-homocysteine + L-Methionine + H+ | cytosol | 2.1.1.10 | 47770__SBML_DOT+SBML_DOT__peg_._1745 | -
rxn00126_c: ATP:L-methionine S-adenosyltransferase | H2O + ATP + L-Methionine → Phosphate + PPi + S-Adenosyl-L-methionine + H+ | cytosol | 2.5.1.6 | 47770__SBML_DOT+SBML_DOT__peg_._1485 | -
rxn00566_c: L-Cysteine hydrogen-sulfide-lyase (deaminating; pyruvate-forming) | H2O + L-Cysteine → NH3 + Pyruvate + H+ + H2S | cytosol | 4.1.99.1, 4.4.1.1, 4.4.1.28 | 47770__SBML_DOT+SBML_DOT__peg_._2256 | -
rxn00952_c: O-acetyl-L-homoserine:hydrogen sulfide S-(3-amino-3-carboxypropyl)transferase | H2S + O-Acetyl-L-homoserine → Acetate + Homocysteine | cytosol | 2.5.1.49, 4.2.99.10 | 47770__SBML_DOT+SBML_DOT__peg_._2255 | -
rxn00740_c: O-Succinyl-L-homoserine succinate-lyase (deaminating; 2-oxobutanoate-forming) | H2O + O-Succinyl-L-homoserine → NH3 + Succinate + H+ + 2-Oxobutyrate | cytosol | 2.5.1.48, 4.3.1.- | 47770__SBML_DOT+SBML_DOT__peg_._2255 | -
rxn02228_c: 3-Mercaptolactate:NAD+ oxidoreductase | NAD + 3-Mercaptolactate ⇌ NADH + H+ + Mercaptopyruvate | cytosol | 1.1.1.27 | 47770__SBML_DOT+SBML_DOT__peg_._1733 or 47770__SBML_DOT+SBML_DOT__peg_._1765 or 47770__SBML_DOT+SBML_DOT__peg_._794 | -

Genes: 47770__SBML_DOT+SBML_DOT__peg_._1630, 47770__SBML_DOT+SBML_DOT__peg_._1745, 47770__SBML_DOT+SBML_DOT__peg_._2255, 47770__SBML_DOT+SBML_DOT__peg_._2256, 47770__SBML_DOT+SBML_DOT__peg_._1485, 47770__SBML_DOT+SBML_DOT__peg_._1733, 47770__SBML_DOT+SBML_DOT__peg_._1765, 47770__SBML_DOT+SBML_DOT__peg_._794